The Consensus Genome-Scale Metabolic Model of Yeast (hongzhonglu/digital_cell_course): Transport [c, ce]
Organism: Saccharomyces cerevisiae S288C
30 reactions and 5 genes.

- (1->3)-beta-D-glucan [cell envelope] ⇌ (1->3)-beta-D-glucan [cytoplasm]. (1->3)-beta-D-glucan transport, no gene assigned.
- choline [cell envelope] ⇌ choline [cytoplasm]. choline transport, encoded by HNM1 [YGL077C] or PNS1 [YOR161C].
- ATP [cytoplasm] ⇌ ATP [cell envelope]. ATP transport, cytoplasm-cell envelope, no gene assigned.
- ADP [cytoplasm] ⇌ ADP [cell envelope]. ADP transport, cytoplasm-cell envelope, no gene assigned.
- H+ [cytoplasm] ⇌ H+ [cell envelope]. H+ transport, cytoplasm-cell envelope, no gene assigned.
- phosphate [cytoplasm] ⇌ phosphate [cell envelope]. phosphate transport, cytoplasm-cell envelope, encoded by PHO87 [YCR037C] or PHO90 [YJL198W] or PHO84 [YML123C].
- palmitate [cell envelope] ⇌ palmitate [cytoplasm]. palmitate transport, cell envelope-cytoplasm, no gene assigned.
- palmitoleate [cell envelope] ⇌ palmitoleate [cytoplasm]. palmitoleate transport, cell envelope-cytoplasm, no gene assigned.
- stearate [cell envelope] ⇌ stearate [cytoplasm]. stearate transport, cell envelope-cytoplasm, no gene assigned.
- oleate [cell envelope] ⇌ oleate [cytoplasm]. oleate transport, cell envelope-cytoplasm, no gene assigned.
- icosanoyl-CoA [cell envelope] ⇌ icosanoyl-CoA [cytoplasm]. icosanoyl-CoA transport, cell envelope-cytoplasm, no gene assigned.
- docosanoyl-CoA [cell envelope] ⇌ docosanoyl-CoA [cytoplasm]. docosanoyl-CoA transport, cell envelope-cytoplasm, no gene assigned.
- tetracosanoyl-CoA [cell envelope] ⇌ tetracosanoyl-CoA [cytoplasm]. tetracosanoyl-CoA transport, cell envelope-cytoplasm, no gene assigned.
- hexacosanoyl-CoA [cell envelope] ⇌ hexacosanoyl-CoA [cytoplasm]. hexacosanoyl-CoA transport, cell envelope-cytoplasm, no gene assigned.
- 1-phosphatidyl-1D-myo-inositol 4,5-bisphosphate (1-16:0, 2-16:1) [cell envelope] ⇌ 1-phosphatidyl-1D-myo-inositol 4,5-bisphosphate (1-16:0, 2-16:1) [cytoplasm]. 1-phosphatidyl-1D-myo-inositol 4,5-bisphosphate (1-16:0, 2-16:1) transport, cell envelope-cytoplasm, no gene assigned.
- 1-phosphatidyl-1D-myo-inositol 4,5-bisphosphate (1-16:1, 2-16:1) [cell envelope] ⇌ 1-phosphatidyl-1D-myo-inositol 4,5-bisphosphate (1-16:1, 2-16:1) [cytoplasm]. 1-phosphatidyl-1D-myo-inositol 4,5-bisphosphate (1-16:1, 2-16:1) transport, cell envelope-cytoplasm, no gene assigned.
- 1-phosphatidyl-1D-myo-inositol 4,5-bisphosphate (1-18:0, 2-16:1) [cell envelope] ⇌ 1-phosphatidyl-1D-myo-inositol 4,5-bisphosphate (1-18:0, 2-16:1) [cytoplasm]. 1-phosphatidyl-1D-myo-inositol 4,5-bisphosphate (1-18:0, 2-16:1) transport, cell envelope-cytoplasm, no gene assigned.
- 1-phosphatidyl-1D-myo-inositol 4,5-bisphosphate (1-18:1, 2-16:1) [cell envelope] ⇌ 1-phosphatidyl-1D-myo-inositol 4,5-bisphosphate (1-18:1, 2-16:1) [cytoplasm]. 1-phosphatidyl-1D-myo-inositol 4,5-bisphosphate (1-18:1, 2-16:1) transport, cell envelope-cytoplasm, no gene assigned.
- 1-phosphatidyl-1D-myo-inositol 4,5-bisphosphate (1-16:0, 2-18:1) [cell envelope] ⇌ 1-phosphatidyl-1D-myo-inositol 4,5-bisphosphate (1-16:0, 2-18:1) [cytoplasm]. 1-phosphatidyl-1D-myo-inositol 4,5-bisphosphate (1-16:0, 2-18:1) transport, cell envelope-cytoplasm, no gene assigned.
- 1-phosphatidyl-1D-myo-inositol 4,5-bisphosphate (1-16:1, 2-18:1) [cell envelope] ⇌ 1-phosphatidyl-1D-myo-inositol 4,5-bisphosphate (1-16:1, 2-18:1) [cytoplasm]. 1-phosphatidyl-1D-myo-inositol 4,5-bisphosphate (1-16:1, 2-18:1) transport, cell envelope-cytoplasm, no gene assigned.
- 1-phosphatidyl-1D-myo-inositol 4,5-bisphosphate (1-18:0, 2-18:1) [cell envelope] ⇌ 1-phosphatidyl-1D-myo-inositol 4,5-bisphosphate (1-18:0, 2-18:1) [cytoplasm]. 1-phosphatidyl-1D-myo-inositol 4,5-bisphosphate (1-18:0, 2-18:1) transport, cell envelope-cytoplasm, no gene assigned.
- 1-phosphatidyl-1D-myo-inositol 4,5-bisphosphate (1-18:1, 2-18:1) [cell envelope] ⇌ 1-phosphatidyl-1D-myo-inositol 4,5-bisphosphate (1-18:1, 2-18:1) [cytoplasm]. 1-phosphatidyl-1D-myo-inositol 4,5-bisphosphate (1-18:1, 2-18:1) transport, cell envelope-cytoplasm, no gene assigned.
- 1-phosphatidyl-1D-myo-inositol 4-phosphate (1-16:0, 2-16:1) [cell envelope] ⇌ 1-phosphatidyl-1D-myo-inositol 4-phosphate (1-16:0, 2-16:1) [cytoplasm]. 1-phosphatidyl-1D-myo-inositol 4-phosphate (1-16:0, 2-16:1) transport, cell envelope-cytoplasm, no gene assigned.
- 1-phosphatidyl-1D-myo-inositol 4-phosphate (1-16:1, 2-16:1) [cell envelope] ⇌ 1-phosphatidyl-1D-myo-inositol 4-phosphate (1-16:1, 2-16:1) [cytoplasm]. 1-phosphatidyl-1D-myo-inositol 4-phosphate (1-16:1, 2-16:1) transport, cell envelope-cytoplasm, no gene assigned.
- 1-phosphatidyl-1D-myo-inositol 4-phosphate (1-18:0, 2-16:1) [cell envelope] ⇌ 1-phosphatidyl-1D-myo-inositol 4-phosphate (1-18:0, 2-16:1) [cytoplasm]. 1-phosphatidyl-1D-myo-inositol 4-phosphate (1-18:0, 2-16:1) transport, cell envelope-cytoplasm, no gene assigned.
- 1-phosphatidyl-1D-myo-inositol 4-phosphate (1-18:1, 2-16:1) [cell envelope] ⇌ 1-phosphatidyl-1D-myo-inositol 4-phosphate (1-18:1, 2-16:1) [cytoplasm]. 1-phosphatidyl-1D-myo-inositol 4-phosphate (1-18:1, 2-16:1) transport, cell envelope-cytoplasm, no gene assigned.
- 1-phosphatidyl-1D-myo-inositol 4-phosphate (1-16:0, 2-18:1) [cell envelope] ⇌ 1-phosphatidyl-1D-myo-inositol 4-phosphate (1-16:0, 2-18:1) [cytoplasm]. 1-phosphatidyl-1D-myo-inositol 4-phosphate (1-16:0, 2-18:1) transport, cell envelope-cytoplasm, no gene assigned.
- 1-phosphatidyl-1D-myo-inositol 4-phosphate (1-16:1, 2-18:1) [cell envelope] ⇌ 1-phosphatidyl-1D-myo-inositol 4-phosphate (1-16:1, 2-18:1) [cytoplasm]. 1-phosphatidyl-1D-myo-inositol 4-phosphate (1-16:1, 2-18:1) transport, cell envelope-cytoplasm, no gene assigned.
- 1-phosphatidyl-1D-myo-inositol 4-phosphate (1-18:0, 2-18:1) [cell envelope] ⇌ 1-phosphatidyl-1D-myo-inositol 4-phosphate (1-18:0, 2-18:1) [cytoplasm]. 1-phosphatidyl-1D-myo-inositol 4-phosphate (1-18:0, 2-18:1) transport, cell envelope-cytoplasm, no gene assigned.
- 1-phosphatidyl-1D-myo-inositol 4-phosphate (1-18:1, 2-18:1) [cell envelope] ⇌ 1-phosphatidyl-1D-myo-inositol 4-phosphate (1-18:1, 2-18:1) [cytoplasm]. 1-phosphatidyl-1D-myo-inositol 4-phosphate (1-18:1, 2-18:1) transport, cell envelope-cytoplasm, no gene assigned.

Genes: HNM1, PNS1, PHO87, PHO90, PHO84